One subsystem of 717960.3 (emmamglass/PATHGENN), a genome-scale metabolic model of Faecalitalea cylindroides T2-87: 3 reactions and 3 genes.
The model file names no subsystems; reactions are grouped by the subsystem or pathway that their identifiers have in BiGG, VMH, KEGG or MetaCyc, so a group may be only a fragment of its pathway.
Gene identifiers with a prefix, such as euc:EC1_19520, appear to be sequence matches in KEGG and can belong to other species.

1. O-Phospho-4-hydroxy-L-threonine phospho-lyase (adding water), EC 4.2.3.1
   4-(Phosphonooxy)-threonine + H2O -> 4-Hydroxy-L-threonine + Phosphate  (cytosol)
   Genes: euc:EC1_19520

2. PYRIDOXINE-4-DEHYDROGENASE-RXN, EC 1.1.1.65
   Pyridoxol + NADP <-> Pyridoxal + NADPH + H+  (cytosol)
   Genes: srr:SerAS9_3885

3. O-Phospho-4-hydroxy-L-threonine:2-oxoglutarate aminotransferase, EC 2.6.1.52
   4-(Phosphonooxy)-threonine + 2-Oxoglutarate <-> 2-Oxo-3-hydroxy-4-phosphobutanoate + L-Glutamate  (cytosol)
   Genes: euc:EC1_15870

Genes: euc:EC1_19520, srr:SerAS9_3885, euc:EC1_15870

Subsystem: Vitamin B6 metabolism